Reactions with no subsystem in an organism or community that the file does not name (part 254 of 453)
Subsystem of ATLASmodel_new (apachecolab/GEM-Generation-Pipeline), a genome-scale metabolic model of an organism or community that the file does not name. It holds 133845 reactions.

70173. R57259
   Primary diamine + 4-Hydroxyphenylglyoxylate <=> Formamide + D-4-Hydroxyphenylglycine

70174. R57493
   1-Phenylethylamine + 4-Hydroxyphenylglyoxylate <=> D-4-Hydroxyphenylglycine + Acetophenone

70175. R57763
   D-4-Hydroxyphenylglycine + 3-Methylbutanal <=> 3-Methylbutanamine + 4-Hydroxyphenylglyoxylate

70176. R57063
   (S)-Ureidoglycine + 3-Methylbutanal <=> Oxalureate + 3-Methylbutanamine

70177. R57313
   Primary diamine + 3-Methylbutanal <=> Formamide + 3-Methylbutanamine

70178. R57385
   beta-Alanyl-CoA + 3-Methylbutanal <=> 3-Methylbutanamine + 3-Oxopropionyl-CoA

70179. R57456
   3-Methylbutanamine + Adipate semialdehyde <=> 6-Aminohexanoate + 3-Methylbutanal

70180. R57440
   3-Methoxytyramine + Adipate semialdehyde <=> 6-Aminohexanoate + 3-Methoxy-4-hydroxyphenylacetaldehyde

70181. R57443
   L-Normetanephrine + Adipate semialdehyde <=> 6-Aminohexanoate + 3-Methoxy-4-hydroxyphenylglycolaldehyde

70182. R57445
   6-Aminohexanoate + 4-(2-Amino-5-hydroxyphenyl)-2,4-dioxobutanoate <=> 5-Hydroxykynurenine + Adipate semialdehyde

70183. R57298
   Primary diamine + 4-(2-Amino-5-hydroxyphenyl)-2,4-dioxobutanoate <=> Formamide + 5-Hydroxykynurenine

70184. R57373
   beta-Alanyl-CoA + 4-(2-Amino-5-hydroxyphenyl)-2,4-dioxobutanoate <=> 5-Hydroxykynurenine + 3-Oxopropionyl-CoA

70185. R57515
   1-Phenylethylamine + 4-(2-Amino-5-hydroxyphenyl)-2,4-dioxobutanoate <=> 5-Hydroxykynurenine + Acetophenone

70186. R57650
   (3R)-beta-Leucine + 4-(2-Amino-5-hydroxyphenyl)-2,4-dioxobutanoate <=> beta-Ketoisocaproate + 5-Hydroxykynurenine

70187. R57642
   (3R)-beta-Leucine + N-Succinyl-2-L-amino-6-oxoheptanedioate <=> beta-Ketoisocaproate + N-Succinyl-LL-2,6-diaminoheptanedioate

70188. R57644
   (3R)-beta-Leucine + N-Acetyl-L-2-amino-6-oxopimelate <=> beta-Ketoisocaproate + N6-Acetyl-LL-2,6-diaminoheptanedioate

70189. R57645
   (3R)-beta-Leucine + 3-Methoxy-4-hydroxyphenylacetaldehyde <=> beta-Ketoisocaproate + 3-Methoxytyramine

70190. R57648
   (3R)-beta-Leucine + 3-Methoxy-4-hydroxyphenylglycolaldehyde <=> beta-Ketoisocaproate + L-Normetanephrine

70191. R57651
   (3R)-beta-Leucine + N-Succinyl-L-glutamate 5-semialdehyde <=> N2-Succinyl-L-ornithine + beta-Ketoisocaproate

70192. R57049
   (S)-Ureidoglycine + N-Succinyl-L-glutamate 5-semialdehyde <=> Oxalureate + N2-Succinyl-L-ornithine

70193. R57299
   Primary diamine + N-Succinyl-L-glutamate 5-semialdehyde <=> Formamide + N2-Succinyl-L-ornithine

70194. R57374
   beta-Alanyl-CoA + N-Succinyl-L-glutamate 5-semialdehyde <=> N2-Succinyl-L-ornithine + 3-Oxopropionyl-CoA

70195. R57446
   6-Aminohexanoate + N-Succinyl-L-glutamate 5-semialdehyde <=> N2-Succinyl-L-ornithine + Adipate semialdehyde

70196. R57516
   1-Phenylethylamine + N-Succinyl-L-glutamate 5-semialdehyde <=> N2-Succinyl-L-ornithine + Acetophenone

70197. R57783
   3-Methylbutanamine + N-Succinyl-L-glutamate 5-semialdehyde <=> N2-Succinyl-L-ornithine + 3-Methylbutanal

70198. R57849
   N-Acetylputrescine + N-Succinyl-L-glutamate 5-semialdehyde <=> N2-Succinyl-L-ornithine + N4-Acetylaminobutanal

70199. R57913
   N-Methylputrescine + N-Succinyl-L-glutamate 5-semialdehyde <=> N2-Succinyl-L-ornithine + 4-Methylaminobutanal

70200. R57975
   N2-Succinyl-L-ornithine + 6-Acetamido-2-oxohexanoate <=> N6-Acetyl-L-lysine + N-Succinyl-L-glutamate 5-semialdehyde

70201. R57967
   N6-Acetyl-L-lysine + N-Succinyl-2-L-amino-6-oxoheptanedioate <=> N-Succinyl-LL-2,6-diaminoheptanedioate + 6-Acetamido-2-oxohexanoate

70202. R57774
   3-Methylbutanamine + N-Succinyl-2-L-amino-6-oxoheptanedioate <=> N-Succinyl-LL-2,6-diaminoheptanedioate + 3-Methylbutanal

70203. R57840
   N-Acetylputrescine + N-Succinyl-2-L-amino-6-oxoheptanedioate <=> N-Succinyl-LL-2,6-diaminoheptanedioate + N4-Acetylaminobutanal

70204. R57904
   N-Methylputrescine + N-Succinyl-2-L-amino-6-oxoheptanedioate <=> N-Succinyl-LL-2,6-diaminoheptanedioate + 4-Methylaminobutanal

70205. R58029
   3-Hydroxykynurenine + N-Succinyl-2-L-amino-6-oxoheptanedioate <=> N-Succinyl-LL-2,6-diaminoheptanedioate + 4-(2-Amino-3-hydroxyphenyl)-2,4-dioxobutanoate

70206. R58090
   N-Succinyl-2-L-amino-6-oxoheptanedioate + 2-Amino-3-phosphonopropanoate <=> 3-Phosphonopyruvate + N-Succinyl-LL-2,6-diaminoheptanedioate

70207. R58085
   3-Phosphonopyruvate + 2-Aminoethylphosphonate <=> Phosphonoacetaldehyde + 2-Amino-3-phosphonopropanoate

70208. R58145
   4,5-Dioxopentanoate + 2-Aminoethylphosphonate <=> Phosphonoacetaldehyde + (S)-4-Amino-5-oxopentanoate

70209. R58205
   Phosphonoacetaldehyde + Butylamine <=> Methyl ethyl ketone + 2-Aminoethylphosphonate

70210. R58189
   Methyl ethyl ketone + L-beta-Phenylalanine <=> 3-Oxo-3-phenylpropanoate + Butylamine

70211. R58194
   N-Succinyl-L-glutamate 5-semialdehyde + Butylamine <=> Methyl ethyl ketone + N2-Succinyl-L-ornithine

70212. R58195
   Methyloxaloacetate + Butylamine <=> Methyl ethyl ketone + L-threo-3-Methylaspartate

70213. R58197
   3,4-Dihydroxyphenylacetaldehyde + Butylamine <=> Methyl ethyl ketone + Dopamine

70214. R58198
   3,5-Dibromo-4-hydroxyphenylpyruvate + Butylamine <=> Methyl ethyl ketone + 3,5-Dibromo-L-tyrosine

70215. R58199
   Methyl ethyl ketone + 3,5-Dinitro-L-tyrosine <=> 3,5-Dinitro-4-hydroxyphenylpyruvate + Butylamine

70216. R58200
   Methyl ethyl ketone + 1-(p-Hydroxyphenyl)ethylamine <=> 4'-Hydroxyacetophenone + Butylamine

70217. R58201
   3,5-Dichloro-4-hydroxyphenylpyruvate + Butylamine <=> Methyl ethyl ketone + 3,5-Dichloro-L-tyrosine

70218. R58202
   2-Aminomalonate semialdehyde + Butylamine <=> Methyl ethyl ketone + 3-Amino-L-alanine

70219. R58203
   4-Hydroxyphenylglyoxylate + Butylamine <=> Methyl ethyl ketone + D-4-Hydroxyphenylglycine

70220. R58206
   6-Acetamido-3-oxohexanoate + Butylamine <=> Methyl ethyl ketone + 6-Acetamido-3-aminohexanoate

70221. R58207
   S-(4-Bromophenyl)-mercaptopyruvate + Butylamine <=> Methyl ethyl ketone + S-(4-Bromophenyl)-L-cysteine

70222. R58208
   2-Amino-4-oxopentanoic acid + Butylamine <=> Methyl ethyl ketone + (2R,4S)-2,4-Diaminopentanoate

70223. R58209
   2-Hydroxy-3-oxosuccinate + Butylamine <=> Methyl ethyl ketone + erythro-3-Hydroxy-Ls-aspartate

70224. R58210
   N-Succinyl-2-L-amino-6-oxoheptanedioate + Butylamine <=> Methyl ethyl ketone + N-Succinyl-LL-2,6-diaminoheptanedioate

70225. R58211
   N-Acetyl-L-2-amino-6-oxopimelate + Butylamine <=> Methyl ethyl ketone + N6-Acetyl-LL-2,6-diaminoheptanedioate

70226. R58212
   2-Amino-5-oxohexanoate + Butylamine <=> Methyl ethyl ketone + 2,5-Diaminohexanoate

70227. R58213
   Methylimidazole acetaldehyde + Butylamine <=> Methyl ethyl ketone + N-Methylhistamine

70228. R58215
   3-Methoxy-4-hydroxyphenylacetaldehyde + Butylamine <=> Methyl ethyl ketone + 3-Methoxytyramine

70229. R58216
   3-Methoxy-4-hydroxyphenylglycolaldehyde + Butylamine <=> Methyl ethyl ketone + L-Normetanephrine

70230. R58217
   Butylamine + Malonaldehyde <=> Methyl ethyl ketone + 3-Aminopropanal

70231. R58218
   Methyl ethyl ketone + Se-Methyl-L-selenocysteine <=> Butylamine + Methylselenopyruvate

70232. R58219
   4-(2-Amino-5-hydroxyphenyl)-2,4-dioxobutanoate + Butylamine <=> Methyl ethyl ketone + 5-Hydroxykynurenine

70233. R58220
   Parapyruvate + Butylamine <=> Methyl ethyl ketone + 4-Hydroxy-4-methylglutamate

70234. R58221
   2-Oxo-3-hydroxy-4-phosphobutanoate + Butylamine <=> Methyl ethyl ketone + O-Phospho-4-hydroxy-L-threonine

70235. R58222
   Methyl ethyl ketone + Clavaminic acid <=> Clavulanate-9-aldehyde + Butylamine

70236. R58223
   Glyoxal + Butylamine <=> Methyl ethyl ketone + Aminoacetaldehyde

70237. R58225
   Pyruvophenone + Butylamine <=> Methyl ethyl ketone + D-Cathinone

70238. R58228
   Hydroxypyruvaldehyde phosphate + Butylamine <=> Methyl ethyl ketone + 3-Amino-2-oxopropyl phosphate

70239. R58229
   3,5-Dihydroxyphenylglyoxylate + Butylamine <=> Methyl ethyl ketone + 3,5-Dihydroxy-phenylglycine

70240. R130920
   H2O + 3-Oxopentanoic acid <=> HCO3-|Bicarbonate|Hydrogencarbonate|Acidcarbonate| + Methyl ethyl ketone

70241. R132152
   2,3-Dihydroxy-3-methylpentanoate <=> Glycolate + Methyl ethyl ketone

70242. R71748
   D-Glucose 1-phosphate + Glycolate <=> D-Glucose + 2-Phosphoglycolate

70243. R65381
   D-Glucose + Reduced FMN|FMNH2| <=> D-Glucose 6-phosphate + Reduced riboflavin

70244. R65841
   GDP + Reduced FMN|FMNH2| <=> GTP + Reduced riboflavin

70245. R66340
   RNA + Reduced riboflavin <=> tRNA + Reduced FMN|FMNH2|

70246. R67207
   Adenosine 3',5'-bisphosphate + Reduced riboflavin <=> AMP + Reduced FMN|FMNH2|

70247. R67549
   CMP + Reduced riboflavin <=> Cytidine + Reduced FMN|FMNH2|

70248. R68409
   L-Serine + Reduced FMN|FMNH2| <=> O-Phospho-L-serine + Reduced riboflavin

70249. R57013
   (S)-Ureidoglycine + 3-Phosphonooxypyruvate <=> Oxalureate + O-Phospho-L-serine

70250. R57011
   (S)-Ureidoglycine + (S)-5-Amino-3-oxohexanoic acid <=> Oxalureate + (3S,5S)-3,5-Diaminohexanoate

70251. R56405
   1-(p-Hydroxyphenyl)ethylamine + (S)-5-Amino-3-oxohexanoic acid <=> (3S,5S)-3,5-Diaminohexanoate + 4'-Hydroxyacetophenone

70252. R57261
   Primary diamine + (S)-5-Amino-3-oxohexanoic acid <=> Formamide + (3S,5S)-3,5-Diaminohexanoate

70253. R133636
   2,5-Diaminohexanoate <=> (3S,5S)-3,5-Diaminohexanoate

70254. R57262
   Primary diamine + 6-Acetamido-3-oxohexanoate <=> Formamide + 6-Acetamido-3-aminohexanoate

70255. R57012
   (S)-Ureidoglycine + 6-Acetamido-3-oxohexanoate <=> Oxalureate + 6-Acetamido-3-aminohexanoate

70256. R57495
   1-Phenylethylamine + 6-Acetamido-3-oxohexanoate <=> 6-Acetamido-3-aminohexanoate + Acetophenone

70257. R57765
   6-Acetamido-3-aminohexanoate + 3-Methylbutanal <=> 3-Methylbutanamine + 6-Acetamido-3-oxohexanoate

70258. R57526
   1-Phenylethylamine + 3-Methylbutanal <=> 3-Methylbutanamine + Acetophenone

70259. R57661
   (3R)-beta-Leucine + 3-Methylbutanal <=> 3-Methylbutanamine + beta-Ketoisocaproate

70260. R57727
   3-Methylbutanamine + 3-Iodo-4-hydroxyphenylpyruvate <=> 3-Iodo-L-tyrosine + 3-Methylbutanal

70261. R57722
   3-Iodo-L-tyrosine + Parapyruvate <=> 3-Iodo-4-hydroxyphenylpyruvate + 4-Hydroxy-4-methylglutamate

70262. R57723
   3-Iodo-L-tyrosine + 2-Oxo-3-hydroxy-4-phosphobutanoate <=> 3-Iodo-4-hydroxyphenylpyruvate + O-Phospho-4-hydroxy-L-threonine

70263. R57724
   3-Iodo-4-hydroxyphenylpyruvate + Clavaminic acid <=> 3-Iodo-L-tyrosine + Clavulanate-9-aldehyde

70264. R57725
   3-Iodo-4-hydroxyphenylpyruvate + Ethylendiamine dihydroiodide <=> 3-Iodo-L-tyrosine + Aminoacetaldehyde

70265. R57726
   3-Iodo-4-hydroxyphenylpyruvate + L-beta-Phenylalanine <=> 3-Iodo-L-tyrosine + 3-Oxo-3-phenylpropanoate

70266. R57728
   3-Iodo-4-hydroxyphenylpyruvate + beta-Phenylalanoyl-CoA <=> 3-Iodo-L-tyrosine + Benzoyl acetyl-CoA

70267. R57729
   N-Methylputrescine + 3-Iodo-4-hydroxyphenylpyruvate <=> 3-Iodo-L-tyrosine + 4-Methylaminobutanal

70268. R57730
   1-(p-Hydroxyphenyl)ethylamine + 3-Iodo-4-hydroxyphenylpyruvate <=> 3-Iodo-L-tyrosine + 4'-Hydroxyacetophenone

70269. R57733
   3-Iodo-4-hydroxyphenylpyruvate + 3,5-Dihydroxy-phenylglycine <=> 3-Iodo-L-tyrosine + 3,5-Dihydroxyphenylglyoxylate

70270. R57392
   3-Oxopropionyl-CoA + 3,5-Dihydroxy-phenylglycine <=> beta-Alanyl-CoA + 3,5-Dihydroxyphenylglyoxylate

70271. R57463
   Adipate semialdehyde + 3,5-Dihydroxy-phenylglycine <=> 6-Aminohexanoate + 3,5-Dihydroxyphenylglyoxylate

70272. R57532
   1-Phenylethylamine + 3,5-Dihydroxyphenylglyoxylate <=> Acetophenone + 3,5-Dihydroxy-phenylglycine

70273. R56963
   1-Phenylethylamine + 2-Oxopentanoic acid <=> D-Norvaline + Acetophenone

70274. R56957
   D-Norvaline + 2-Oxo-3-hydroxy-4-phosphobutanoate <=> O-Phospho-4-hydroxy-L-threonine + 2-Oxopentanoic acid

70275. R55329
   2-Oxo-3-hydroxy-4-phosphobutanoate + Vanillylamine <=> 4-Hydroxy-3-methoxy-benzaldehyde + O-Phospho-4-hydroxy-L-threonine

70276. R55515
   Oxomalonate + O-Phospho-4-hydroxy-L-threonine <=> Aminomalonate + 2-Oxo-3-hydroxy-4-phosphobutanoate

70277. R55794
   Aromatic oxo acid + O-Phospho-4-hydroxy-L-threonine <=> Aromatic amino acid + 2-Oxo-3-hydroxy-4-phosphobutanoate

70278. R56047
   7,8-Diaminononanoate + 2-Oxo-3-hydroxy-4-phosphobutanoate <=> 8-Amino-7-oxononanoate + O-Phospho-4-hydroxy-L-threonine

70279. R56131
   3,5-Diiodo-L-tyrosine + 2-Oxo-3-hydroxy-4-phosphobutanoate <=> 3,5-Diiodo-4-hydroxyphenylpyruvate + O-Phospho-4-hydroxy-L-threonine

70280. R56141
   3,5-Diiodo-4-hydroxyphenylpyruvate + 1-(p-Hydroxyphenyl)ethylamine <=> 3,5-Diiodo-L-tyrosine + 4'-Hydroxyacetophenone

70281. R54232
   1-(p-Hydroxyphenyl)ethylamine + 4-Hydroxyphenylacetaldehyde <=> Tyramine + 4'-Hydroxyacetophenone

70282. R57020
   (S)-Ureidoglycine + 4-Hydroxyphenylacetaldehyde <=> Tyramine + Oxalureate

70283. R57270
   Primary diamine + 4-Hydroxyphenylacetaldehyde <=> Tyramine + Formamide

70284. R129808
   H2O + gamma-Glutamyltyramine <=> L-Glutamate + Tyramine

70285. R126490
   gamma-L-Glutamyl-[acp] <=> L-Glutamate + Acetyl-[acyl-carrier protein]

70286. R126942
   H2O + L-Glutamate methylester <=> L-Glutamate + Methanol

70287. R114549
   Methanol + Deacetylepithienamycin F <=> Monomethyl sulfate + Thienamycin

70288. R114550
   Methanol + Seminolipid <=> Monomethyl sulfate + Galactosyl-1-alkyl-2-acylglycerol

70289. R70005
   Sucrose + Galactosyl-1-alkyl-2-acylglycerol <=> Raffinose + 1-Alkyl-2-acylglycerol

70290. R63714
   Orthophosphate + 2-Acyl-1-alkyl-sn-glycero-3-phosphate <=> Diphosphate + 1-Alkyl-2-acylglycerol

70291. R63978
   CoA|CoenzymeA|CoA-SH| + 1-Alkyl-2-acylglycerol <=> Dephospho-CoA + 2-Acyl-1-alkyl-sn-glycero-3-phosphate

70292. R64264
   Diphosphate + 2-Acyl-1-alkyl-sn-glycero-3-phosphate <=> Polyphosphate + 1-Alkyl-2-acylglycerol

70293. R64580
   UDP + 2-Acyl-1-alkyl-sn-glycero-3-phosphate <=> UTP + 1-Alkyl-2-acylglycerol

70294. R65102
   AMP + 2-Acyl-1-alkyl-sn-glycero-3-phosphate <=> ADP + 1-Alkyl-2-acylglycerol

70295. R65532
   D-Glucose + 2-Acyl-1-alkyl-sn-glycero-3-phosphate <=> D-Glucose 6-phosphate + 1-Alkyl-2-acylglycerol

70296. R65920
   GDP + 2-Acyl-1-alkyl-sn-glycero-3-phosphate <=> GTP + 1-Alkyl-2-acylglycerol

70297. R66392
   RNA + 1-Alkyl-2-acylglycerol <=> tRNA + 2-Acyl-1-alkyl-sn-glycero-3-phosphate

70298. R67309
   Adenosine 3',5'-bisphosphate + 1-Alkyl-2-acylglycerol <=> AMP + 2-Acyl-1-alkyl-sn-glycero-3-phosphate

70299. R67600
   CMP + 1-Alkyl-2-acylglycerol <=> Cytidine + 2-Acyl-1-alkyl-sn-glycero-3-phosphate

70300. R67531
   CMP + 5'-Phosphomononucleotide <=> NDP + Cytidine

70301. R69437
   D-Fructose 6-phosphate + NDP <=> D-Fructose + Nucleoside triphosphate

70302. R69134
   UTP + Nucleoside <=> Nucleoside triphosphate + Uridine

70303. R69151
   ITP + Nucleoside <=> Nucleoside triphosphate + Inosine

70304. R70687
   D-Glucose 6-phosphate + NDP <=> D-Glucose + Nucleoside triphosphate

70305. R71753
   D-Glucose 1-phosphate + NDP <=> D-Glucose + Nucleoside triphosphate

70306. R72193
   IDP + 5'-Phosphomononucleotide <=> Nucleoside triphosphate + Inosine

70307. R72515
   UMP + NDP <=> Nucleoside triphosphate + Uridine

70308. R72989
   Dolichyl phosphate + NDP <=> Nucleoside triphosphate + Dolichol

70309. R73505
   Glycerone phosphate + NDP <=> Glycerone + Nucleoside triphosphate

70310. R72268
   IDP + Glycerone phosphate <=> ITP + Glycerone

70311. R72559
   UMP + Glycerone <=> Glycerone phosphate + Uridine

70312. R72735
   UMP + Glycerone phosphate <=> UDP + Glycerone

70313. R73032
   Dolichyl phosphate + Glycerone <=> Glycerone phosphate + Dolichol

70314. R73215
   Dolichyl phosphate + Glycerone phosphate <=> Glycerone + Dolichyl diphosphate

70315. R73462
   Glycerone phosphate + Isopentenyl adenosine <=> Glycerone + N6-(delta2-Isopentenyl)-adenosine 5'-monophosphate

70316. R73464
   Glycerone phosphate + trans-Zeatin riboside monophosphate <=> Glycerone + trans-Zeatin riboside diphosphate

70317. R72472
   UMP + trans-Zeatin riboside monophosphate <=> Uridine + trans-Zeatin riboside diphosphate

70318. R72688
   UMP + trans-Zeatin riboside diphosphate <=> UTP + trans-Zeatin riboside

70319. R72223
   IDP + trans-Zeatin riboside monophosphate <=> ITP + trans-Zeatin riboside

70320. R72473
   UMP + trans-Zeatin riboside <=> Uridine + trans-Zeatin riboside monophosphate

70321. R72689
   UMP + trans-Zeatin riboside monophosphate <=> UDP + trans-Zeatin riboside

70322. R72948
   Dolichyl phosphate + trans-Zeatin riboside <=> Dolichol + trans-Zeatin riboside monophosphate

70323. R72947
   Dolichyl phosphate + trans-Zeatin riboside monophosphate <=> Dolichol + trans-Zeatin riboside diphosphate

70324. R73676
   CDP + trans-Zeatin riboside <=> Cytidine + trans-Zeatin riboside diphosphate

70325. R74535
   D-Ribose 5-phosphate + trans-Zeatin riboside monophosphate <=> D-Ribose + trans-Zeatin riboside diphosphate

70326. R73771
   CDP + D-Ribose 5-phosphate <=> CTP + D-Ribose

70327. R73778
   CDP + alpha-D-Ribose 1-phosphate <=> CTP + D-Ribose

70328. R74008
   Choline + D-Ribose 5-phosphate <=> D-Ribose + Choline phosphate

70329. R74014
   Choline + alpha-D-Ribose 1-phosphate <=> D-Ribose + Choline phosphate

70330. R74291
   Glycerol + alpha-D-Ribose 1-phosphate <=> sn-Glycerol 3-phosphate + D-Ribose

70331. R74533
   D-Ribose 5-phosphate + Isopentenyl adenosine <=> D-Ribose + N6-(delta2-Isopentenyl)-adenosine 5'-monophosphate

70332. R74536
   D-Ribose 5-phosphate + trans-Zeatin riboside <=> D-Ribose + trans-Zeatin riboside monophosphate

70333. R74538
   D-Ribose 5-phosphate + Fructoselysine <=> D-Ribose + Fructoselysine 6-phosphate

70334. R74539
   D-Ribose 5-phosphate + 5-Fluorouridine <=> D-Ribose + 5-Fluorouridine monophosphate

70335. R74540
   D-Ribose 5-phosphate + Dihydrozeatin riboside <=> D-Ribose + Dihydrozeatin riboside monophosphate

70336. R74542
   D-Ribose 5-phosphate + di-trans,poly-cis-Undecaprenol <=> D-Ribose + all-trans-Undecaprenyl phosphate

70337. R74543
   D-Ribose 5-phosphate + 8-Oxo-dGMP <=> D-Ribose + 8-Oxo-dGDP

70338. R74545
   D-Ribose 5-phosphate + Clitidine <=> D-Ribose + Clitidine 5'-phosphate

70339. R74546
   D-Ribose 5-phosphate + N7-Methylguanosine <=> D-Ribose + 7-Methylguanosine 5'-phosphate

70340. R74548
   D-Ribose 5-phosphate + trans,trans-Farnesyl phosphate <=> D-Ribose + trans,trans-Farnesyl diphosphate

70341. R74551
   D-Ribose 5-phosphate + trans,octacis-Decaprenylphospho-beta-D-ribofuranose <=> D-Ribose + trans,octacis-Decaprenylphospho-beta-D-ribofuranose 5-phosphate

70342. R74552
   D-Ribose 5-phosphate + Phytyl phosphate <=> D-Ribose + Phytyl diphosphate

70343. R74553
   D-Ribose 5-phosphate + Glucoselysine <=> D-Ribose + Glucoselysine-6-phosphate

70344. R74554
   D-Ribose 5-phosphate + Phosphatidylglycerol <=> D-Ribose + Phosphatidylglycerophosphate

70345. R74555
   D-Ribose 5-phosphate + all-trans-Undecaprenyl phosphate <=> D-Ribose + di-trans,poly-cis-Undecaprenyl diphosphate

70346. R74556
   D-Ribose 5-phosphate + dAMP <=> D-Ribose + dADP

70347. R74557
   D-Ribose 5-phosphate + dGDP <=> D-Ribose + dGTP

70348. R74558
   D-Ribose 5-phosphate + dGMP <=> D-Ribose + dGDP

70349. R74559
   D-Ribose 5-phosphate + dTDP <=> D-Ribose + dTTP

70350. R74560
   D-Ribose 5-phosphate + dTMP <=> D-Ribose + dTDP

70351. R74561
   D-Ribose 5-phosphate + dUMP <=> D-Ribose + dUDP

70352. R68580
   tRNA + dUDP <=> Deoxyuridine + (5')ppPur-mRNA

70353. R68578
   tRNA + dIDP <=> (5')ppPur-mRNA + Deoxyinosine

70354. R68592
   tRNA + dADP <=> Deoxyadenosine + (5')ppPur-mRNA

70355. R68603
   tRNA + dCDP <=> Deoxycytidine + (5')ppPur-mRNA

70356. R68617
   tRNA + Guanosine 3'-diphosphate 5'-triphosphate <=> GTP + (5')ppPur-mRNA

70357. R68638
   tRNA + Deoxynucleoside diphosphate <=> (5')ppPur-mRNA + Deoxynucleoside

70358. R68645
   tRNA + 5-Methyldeoxycytidine diphosphate <=> (5')ppPur-mRNA + 5-Methyl-2'-deoxycytidine

70359. R68648
   tRNA + 5'-Phosphonucleoside 3'-diphosphate <=> 5'-Phosphomononucleotide + (5')ppPur-mRNA

70360. R67231
   Adenosine 3',5'-bisphosphate + Nucleoside <=> AMP + 5'-Phosphomononucleotide

70361. R67561
   CMP + Nucleoside <=> 5'-Phosphomononucleotide + Cytidine

70362. R68154
   FMN + Nucleoside <=> 5'-Phosphomononucleotide + Riboflavin

70363. R68378
   L-Serine + 5'-Phosphomononucleotide <=> Nucleoside + O-Phospho-L-serine

70364. R68408
   L-Serine + 3'-Ribonucleotide <=> Nucleoside + O-Phospho-L-serine

70365. R68442
   L-Serine + Nucleoside 2'-phosphate <=> Nucleoside + O-Phospho-L-serine

70366. R68533
   tRNA + 3'-Ribonucleotide <=> Nucleoside + 3'-Phosphopolynucleotide

70367. R68632
   3'-Phosphopolynucleotide <=> RNA

70368. R66294
   RNA + Pyridoxine <=> tRNA + Pyridoxine phosphate

70369. R63879
   CoA|CoenzymeA|CoA-SH| + Pyridoxine <=> Pyridoxine phosphate + Dephospho-CoA

70370. R67117
   Adenosine 3',5'-bisphosphate + Pyridoxine <=> AMP + Pyridoxine phosphate

70371. R69464
   D-Fructose 6-phosphate + Pyridoxine <=> D-Fructose + Pyridoxine phosphate

70372. R70696
   D-Glucose 6-phosphate + Pyridoxine <=> D-Glucose + Pyridoxine phosphate

70373. R65384
   D-Glucose + 5-Amino-6-(5'-phospho-D-ribitylamino)uracil <=> D-Glucose 6-phosphate + 5-Amino-6-(1-D-ribitylamino)uracil

70374. R63552
   Orthophosphate + 5-Amino-6-(5'-phospho-D-ribitylamino)uracil <=> Diphosphate + 5-Amino-6-(1-D-ribitylamino)uracil

70375. R64002
   CoA|CoenzymeA|CoA-SH| + 5-Amino-6-(1-D-ribitylamino)uracil <=> Dephospho-CoA + 5-Amino-6-(5'-phospho-D-ribitylamino)uracil

70376. R64499
   UDP + 5-Amino-6-(5'-phospho-D-ribitylamino)uracil <=> UTP + 5-Amino-6-(1-D-ribitylamino)uracil

70377. R65016
   AMP + 5-Amino-6-(5'-phospho-D-ribitylamino)uracil <=> ADP + 5-Amino-6-(1-D-ribitylamino)uracil

70378. R65842
   GDP + 5-Amino-6-(5'-phospho-D-ribitylamino)uracil <=> GTP + 5-Amino-6-(1-D-ribitylamino)uracil

70379. R66418
   RNA + 5-Amino-6-(1-D-ribitylamino)uracil <=> tRNA + 5-Amino-6-(5'-phospho-D-ribitylamino)uracil

70380. R66920
   3'-Phosphoadenylyl sulfate|3'-Phosphoadenosine5'-phosphosulfate|3'-Phospho-5'-adenylylsulfate|PAPS| + 5-Amino-6-(1-D-ribitylamino)uracil <=> Adenylyl sulfate + 5-Amino-6-(5'-phospho-D-ribitylamino)uracil

70381. R66905
   3'-Phosphoadenylyl sulfate|3'-Phosphoadenosine5'-phosphosulfate|3'-Phospho-5'-adenylylsulfate|PAPS| + 2-Amino-2-deoxy-D-gluconate <=> Adenylyl sulfate + 6-Phospho-D-glucosaminate

70382. R63987
   CoA|CoenzymeA|CoA-SH| + 2-Amino-2-deoxy-D-gluconate <=> Dephospho-CoA + 6-Phospho-D-glucosaminate

70383. R64392
   UDP + 6-Phospho-D-glucosaminate <=> UTP + 2-Amino-2-deoxy-D-gluconate

70384. R58373
   3,5-Dibromo-L-tyrosine + 2-Dehydro-D-galactonate <=> 2-Amino-2-deoxy-D-gluconate + 3,5-Dibromo-4-hydroxyphenylpyruvate

70385. R58428
   3,5-Dinitro-L-tyrosine + 2-Dehydro-D-galactonate <=> 2-Amino-2-deoxy-D-gluconate + 3,5-Dinitro-4-hydroxyphenylpyruvate

70386. R58480
   2-Dehydro-D-galactonate + (2R,4S)-2,4-Diaminopentanoate <=> 2-Amino-4-oxopentanoic acid + 2-Amino-2-deoxy-D-gluconate

70387. R57265
   Primary diamine + 2-Amino-4-oxopentanoic acid <=> Formamide + (2R,4S)-2,4-Diaminopentanoate

70388. R57496
   1-Phenylethylamine + 2-Amino-4-oxopentanoic acid <=> (2R,4S)-2,4-Diaminopentanoate + Acetophenone

70389. R57766
   (2R,4S)-2,4-Diaminopentanoate + 3-Methylbutanal <=> 3-Methylbutanamine + 2-Amino-4-oxopentanoic acid

70390. R57734
   3-Methylbutanamine + Glyoxal <=> Aminoacetaldehyde + 3-Methylbutanal

70391. R57464
   1-Phenylethylamine + Glyoxal <=> Aminoacetaldehyde + Acetophenone

70392. R57524
   1-Phenylethylamine + Aminoacetaldehyde <=> Acetophenone + Ethylendiamine dihydroiodide

70393. R57659
   (3R)-beta-Leucine + Aminoacetaldehyde <=> beta-Ketoisocaproate + Ethylendiamine dihydroiodide

70394. R57791
   3-Methylbutanamine + Aminoacetaldehyde <=> 3-Methylbutanal + Ethylendiamine dihydroiodide

70395. R57856
   N-Acetylputrescine + Aminoacetaldehyde <=> N4-Acetylaminobutanal + Ethylendiamine dihydroiodide

70396. R57920
   4-Methylaminobutanal + Ethylendiamine dihydroiodide <=> N-Methylputrescine + Aminoacetaldehyde

70397. R57066
   (S)-Ureidoglycine + 4-Methylaminobutanal <=> Oxalureate + N-Methylputrescine

70398. R57316
   Primary diamine + 4-Methylaminobutanal <=> Formamide + N-Methylputrescine

70399. R57388
   beta-Alanyl-CoA + 4-Methylaminobutanal <=> N-Methylputrescine + 3-Oxopropionyl-CoA

70400. R57459
   N-Methylputrescine + Adipate semialdehyde <=> 6-Aminohexanoate + 4-Methylaminobutanal

70401. R57448
   2,5-Diaminohexanoate + Adipate semialdehyde <=> 6-Aminohexanoate + 2-Amino-5-oxohexanoate

70402. R57449
   N-Methylhistamine + Adipate semialdehyde <=> 6-Aminohexanoate + Methylimidazole acetaldehyde

70403. R57451
   6-Aminohexanoate + Parapyruvate <=> 4-Hydroxy-4-methylglutamate + Adipate semialdehyde

70404. R57055
   (S)-Ureidoglycine + Parapyruvate <=> Oxalureate + 4-Hydroxy-4-methylglutamate

70405. R57305
   Primary diamine + Parapyruvate <=> Formamide + 4-Hydroxy-4-methylglutamate

70406. R57379
   beta-Alanyl-CoA + Parapyruvate <=> 3-Oxopropionyl-CoA + 4-Hydroxy-4-methylglutamate

70407. R57368
   beta-Alanyl-CoA + 3-Methoxy-4-hydroxyphenylacetaldehyde <=> 3-Methoxytyramine + 3-Oxopropionyl-CoA

70408. R57038
   (S)-Ureidoglycine + 3-Methoxy-4-hydroxyphenylacetaldehyde <=> Oxalureate + 3-Methoxytyramine

70409. R57288
   Primary diamine + 3-Methoxy-4-hydroxyphenylacetaldehyde <=> Formamide + 3-Methoxytyramine

70410. R57510
   1-Phenylethylamine + 3-Methoxy-4-hydroxyphenylacetaldehyde <=> 3-Methoxytyramine + Acetophenone

70411. R57777
   3-Methylbutanamine + 3-Methoxy-4-hydroxyphenylacetaldehyde <=> 3-Methoxytyramine + 3-Methylbutanal

70412. R57843
   N-Acetylputrescine + 3-Methoxy-4-hydroxyphenylacetaldehyde <=> 3-Methoxytyramine + N4-Acetylaminobutanal

70413. R57907
   3-Methoxytyramine + 4-Methylaminobutanal <=> N-Methylputrescine + 3-Methoxy-4-hydroxyphenylacetaldehyde

70414. R57528
   1-Phenylethylamine + 4-Methylaminobutanal <=> N-Methylputrescine + Acetophenone

70415. R57663
   (3R)-beta-Leucine + 4-Methylaminobutanal <=> N-Methylputrescine + beta-Ketoisocaproate

70416. R57794
   3-Methylbutanamine + 4-Methylaminobutanal <=> N-Methylputrescine + 3-Methylbutanal

70417. R57859
   N-Acetylputrescine + 4-Methylaminobutanal <=> N-Methylputrescine + N4-Acetylaminobutanal

70418. R57864
   N-Methylputrescine + Glyoxal <=> Aminoacetaldehyde + 4-Methylaminobutanal

70419. R57800
   N-Acetylputrescine + Glyoxal <=> N4-Acetylaminobutanal + Aminoacetaldehyde

70420. R57517
   1-Phenylethylamine + N4-Acetylaminobutanal <=> N-Acetylputrescine + Acetophenone

70421. R57652
   (3R)-beta-Leucine + N4-Acetylaminobutanal <=> N-Acetylputrescine + beta-Ketoisocaproate

70422. R57784
   3-Methylbutanamine + N4-Acetylaminobutanal <=> N-Acetylputrescine + 3-Methylbutanal

70423. R57805
   N-Acetylputrescine + Hydroxypyruvaldehyde phosphate <=> N4-Acetylaminobutanal + 3-Amino-2-oxopropyl phosphate

70424. R57808
   N-Acetylputrescine + Pyruvophenone <=> N4-Acetylaminobutanal + D-Cathinone

70425. R57815
   N-Acetylputrescine + Methylselenopyruvate <=> Se-Methyl-L-selenocysteine + N4-Acetylaminobutanal

70426. R57749
   3-Methylbutanamine + Methylselenopyruvate <=> Se-Methyl-L-selenocysteine + 3-Methylbutanal

70427. R57879
   N-Methylputrescine + Methylselenopyruvate <=> Se-Methyl-L-selenocysteine + 4-Methylaminobutanal

70428. R58098
   3-Phosphonopyruvate + Se-Methyl-L-selenocysteine <=> 2-Amino-3-phosphonopropanoate + Methylselenopyruvate

70429. R58158
   4,5-Dioxopentanoate + Se-Methyl-L-selenocysteine <=> (S)-4-Amino-5-oxopentanoate + Methylselenopyruvate

70430. R58246
   N5-Methyl-L-glutamine + Methylselenopyruvate <=> N-Methyl-2-oxoglutaramate + Se-Methyl-L-selenocysteine

70431. R58231
   N5-Methyl-L-glutamine + Glyoxal <=> N-Methyl-2-oxoglutaramate + Aminoacetaldehyde

70432. R58232
   N5-Methyl-L-glutamine + 3''-Deamino-3''-oxonicotianamine <=> N-Methyl-2-oxoglutaramate + Nicotianamine

70433. R58233
   N-Methyl-2-oxoglutaramate + Amphetamine <=> N5-Methyl-L-glutamine + Phenylacetone

70434. R58338
   Phosphonoacetaldehyde + Amphetamine <=> 2-Aminoethylphosphonate + Phenylacetone

70435. R58347
   3,5-Dibromo-4-hydroxyphenylpyruvate + Amphetamine <=> 3,5-Dibromo-L-tyrosine + Phenylacetone

70436. R58402
   3,5-Dinitro-L-tyrosine + Phenylacetone <=> 3,5-Dinitro-4-hydroxyphenylpyruvate + Amphetamine

70437. R58265
   N5-Methyl-L-glutamine + 3,5-Dinitro-4-hydroxyphenylpyruvate <=> 3,5-Dinitro-L-tyrosine + N-Methyl-2-oxoglutaramate

70438. R58314
   Phosphonoacetaldehyde + 3,5-Dinitro-L-tyrosine <=> 2-Aminoethylphosphonate + 3,5-Dinitro-4-hydroxyphenylpyruvate

70439. R58255
   2-Aminoethylphosphonate + N-Methyl-2-oxoglutaramate <=> N5-Methyl-L-glutamine + Phosphonoacetaldehyde

70440. R58236
   N5-Methyl-L-glutamine + Hydroxypyruvaldehyde phosphate <=> N-Methyl-2-oxoglutaramate + 3-Amino-2-oxopropyl phosphate

70441. R58239
   N5-Methyl-L-glutamine + Pyruvophenone <=> N-Methyl-2-oxoglutaramate + D-Cathinone

70442. R58247
   N-Methyl-2-oxoglutaramate + 3-Aminopropanal <=> N5-Methyl-L-glutamine + Malonaldehyde

70443. R57880
   3-Aminopropanal + 4-Methylaminobutanal <=> N-Methylputrescine + Malonaldehyde

70444. R58097
   3-Phosphonopyruvate + 3-Aminopropanal <=> 2-Amino-3-phosphonopropanoate + Malonaldehyde

70445. R58157
   4,5-Dioxopentanoate + 3-Aminopropanal <=> (S)-4-Amino-5-oxopentanoate + Malonaldehyde

70446. R58331
   Phosphonoacetaldehyde + 3-Aminopropanal <=> 2-Aminoethylphosphonate + Malonaldehyde

70447. R58361
   3,5-Dibromo-4-hydroxyphenylpyruvate + 3-Aminopropanal <=> 3,5-Dibromo-L-tyrosine + Malonaldehyde

70448. R58416
   3,5-Dinitro-L-tyrosine + Malonaldehyde <=> 3,5-Dinitro-4-hydroxyphenylpyruvate + 3-Aminopropanal

70449. R58377
   3,5-Dibromo-L-tyrosine + 3,5-Dinitro-4-hydroxyphenylpyruvate <=> 3,5-Dinitro-L-tyrosine + 3,5-Dibromo-4-hydroxyphenylpyruvate

70450. R58400
   3,5-Dinitro-L-tyrosine + Glyoxal <=> 3,5-Dinitro-4-hydroxyphenylpyruvate + Aminoacetaldehyde

70451. R58401
   3,5-Dinitro-L-tyrosine + 3''-Deamino-3''-oxonicotianamine <=> 3,5-Dinitro-4-hydroxyphenylpyruvate + Nicotianamine

70452. R58405
   3,5-Dinitro-L-tyrosine + Hydroxypyruvaldehyde phosphate <=> 3,5-Dinitro-4-hydroxyphenylpyruvate + 3-Amino-2-oxopropyl phosphate

70453. R58408
   3,5-Dinitro-L-tyrosine + Pyruvophenone <=> 3,5-Dinitro-4-hydroxyphenylpyruvate + D-Cathinone

70454. R58415
   3,5-Dinitro-L-tyrosine + Methylselenopyruvate <=> 3,5-Dinitro-4-hydroxyphenylpyruvate + Se-Methyl-L-selenocysteine

70455. R58423
   3,5-Dinitro-L-tyrosine + LysW-L-glutamate 5-semialdehyde <=> 3,5-Dinitro-4-hydroxyphenylpyruvate + LysW-L-ornithine

70456. R58254
   N5-Methyl-L-glutamine + LysW-L-glutamate 5-semialdehyde <=> N-Methyl-2-oxoglutaramate + LysW-L-ornithine

70457. R58308
   Phosphonoacetaldehyde + LysW-L-ornithine <=> 2-Aminoethylphosphonate + LysW-L-glutamate 5-semialdehyde

70458. R58368
   3,5-Dibromo-L-tyrosine + LysW-L-glutamate 5-semialdehyde <=> 3,5-Dibromo-4-hydroxyphenylpyruvate + LysW-L-ornithine

70459. R58477
   2-Amino-4-oxopentanoic acid + LysW-L-ornithine <=> (2R,4S)-2,4-Diaminopentanoate + LysW-L-glutamate 5-semialdehyde

70460. R58531
   2-Dehydro-D-galactonate + LysW-L-ornithine <=> 2-Amino-2-deoxy-D-gluconate + LysW-L-glutamate 5-semialdehyde

70461. R58587
   3,5-Dichloro-L-tyrosine + LysW-L-glutamate 5-semialdehyde <=> 3,5-Dichloro-4-hydroxyphenylpyruvate + LysW-L-ornithine

70462. R58638
   3-Amino-L-alanine + LysW-L-glutamate 5-semialdehyde <=> 2-Aminomalonate semialdehyde + LysW-L-ornithine

70463. R58688
   N2-Succinyl-L-ornithine + LysW-L-glutamate 5-semialdehyde <=> N-Succinyl-L-glutamate 5-semialdehyde + LysW-L-ornithine

70464. R58734
   2-Hydroxy-3-oxosuccinate + LysW-L-ornithine <=> erythro-3-Hydroxy-Ls-aspartate + LysW-L-glutamate 5-semialdehyde

70465. R58787
   1-(p-Hydroxyphenyl)ethylamine + LysW-L-glutamate 5-semialdehyde <=> 4'-Hydroxyacetophenone + LysW-L-ornithine

70466. R58834
   D-4-Hydroxyphenylglycine + LysW-L-glutamate 5-semialdehyde <=> 4-Hydroxyphenylglyoxylate + LysW-L-ornithine

70467. R58880
   Peptidyl-L-lysyl-peptide + LysW-L-glutamate 5-semialdehyde <=> Peptidyl-allysyl-peptide + LysW-L-ornithine

70468. R58927
   L-threo-3-Methylaspartate + LysW-L-glutamate 5-semialdehyde <=> Methyloxaloacetate + LysW-L-ornithine

70469. R58970
   6-Acetamido-3-oxohexanoate + LysW-L-ornithine <=> 6-Acetamido-3-aminohexanoate + LysW-L-glutamate 5-semialdehyde

70470. R59017
   Dopamine + LysW-L-glutamate 5-semialdehyde <=> 3,4-Dihydroxyphenylacetaldehyde + LysW-L-ornithine

70471. R59063
   S-(4-Bromophenyl)-L-cysteine + LysW-L-glutamate 5-semialdehyde <=> S-(4-Bromophenyl)-mercaptopyruvate + LysW-L-ornithine

70472. R59112
   N6-Acetyl-LL-2,6-diaminoheptanedioate + LysW-L-glutamate 5-semialdehyde <=> N-Acetyl-L-2-amino-6-oxopimelate + LysW-L-ornithine

70473. R59152
   N-Succinyl-LL-2,6-diaminoheptanedioate + LysW-L-glutamate 5-semialdehyde <=> N-Succinyl-2-L-amino-6-oxoheptanedioate + LysW-L-ornithine

70474. R59194
   N-Methylhistamine + LysW-L-glutamate 5-semialdehyde <=> Methylimidazole acetaldehyde + LysW-L-ornithine

70475. R59233
   2,5-Diaminohexanoate + LysW-L-glutamate 5-semialdehyde <=> 2-Amino-5-oxohexanoate + LysW-L-ornithine

70476. R59269
   Nicotianamine + LysW-L-glutamate 5-semialdehyde <=> 3''-Deamino-3''-oxonicotianamine + LysW-L-ornithine

70477. R58328
   2-Aminoethylphosphonate + 3''-Deamino-3''-oxonicotianamine <=> Phosphonoacetaldehyde + Nicotianamine

70478. R58291
   Phosphonoacetaldehyde + beta-Phenylalanoyl-CoA <=> 2-Aminoethylphosphonate + Benzoyl acetyl-CoA

70479. R58296
   2-Aminoethylphosphonate + Aminoacetaldehyde <=> Phosphonoacetaldehyde + Ethylendiamine dihydroiodide

70480. R57982
   6-Acetamido-2-oxohexanoate + Ethylendiamine dihydroiodide <=> N6-Acetyl-L-lysine + Aminoacetaldehyde

70481. R57969
   N6-Acetyl-L-lysine + N-Acetyl-L-2-amino-6-oxopimelate <=> N6-Acetyl-LL-2,6-diaminoheptanedioate + 6-Acetamido-2-oxohexanoate

70482. R57776
   3-Methylbutanamine + N-Acetyl-L-2-amino-6-oxopimelate <=> N6-Acetyl-LL-2,6-diaminoheptanedioate + 3-Methylbutanal

70483. R57842
   N-Acetylputrescine + N-Acetyl-L-2-amino-6-oxopimelate <=> N6-Acetyl-LL-2,6-diaminoheptanedioate + N4-Acetylaminobutanal

70484. R57906
   N-Methylputrescine + N-Acetyl-L-2-amino-6-oxopimelate <=> N6-Acetyl-LL-2,6-diaminoheptanedioate + 4-Methylaminobutanal

70485. R58031
   3-Hydroxykynurenine + N-Acetyl-L-2-amino-6-oxopimelate <=> N6-Acetyl-LL-2,6-diaminoheptanedioate + 4-(2-Amino-3-hydroxyphenyl)-2,4-dioxobutanoate

70486. R58091
   N-Acetyl-L-2-amino-6-oxopimelate + 2-Amino-3-phosphonopropanoate <=> 3-Phosphonopyruvate + N6-Acetyl-LL-2,6-diaminoheptanedioate

70487. R58086
   3-Phosphonopyruvate + 6-Acetamido-3-aminohexanoate <=> 6-Acetamido-3-oxohexanoate + 2-Amino-3-phosphonopropanoate

70488. R57831
   6-Acetamido-3-aminohexanoate + N4-Acetylaminobutanal <=> N-Acetylputrescine + 6-Acetamido-3-oxohexanoate

70489. R57829
   D-4-Hydroxyphenylglycine + N4-Acetylaminobutanal <=> N-Acetylputrescine + 4-Hydroxyphenylglyoxylate

70490. R57832
   (2R,4S)-2,4-Diaminopentanoate + N4-Acetylaminobutanal <=> N-Acetylputrescine + 2-Amino-4-oxopentanoic acid

70491. R57846
   N-Acetylputrescine + 3-Methoxy-4-hydroxyphenylglycolaldehyde <=> L-Normetanephrine + N4-Acetylaminobutanal

70492. R57043
   (S)-Ureidoglycine + 3-Methoxy-4-hydroxyphenylglycolaldehyde <=> Oxalureate + L-Normetanephrine

70493. R57293
   Primary diamine + 3-Methoxy-4-hydroxyphenylglycolaldehyde <=> Formamide + L-Normetanephrine

70494. R57371
   beta-Alanyl-CoA + 3-Methoxy-4-hydroxyphenylglycolaldehyde <=> L-Normetanephrine + 3-Oxopropionyl-CoA

70495. R57513
   1-Phenylethylamine + 3-Methoxy-4-hydroxyphenylglycolaldehyde <=> L-Normetanephrine + Acetophenone

70496. R57780
   3-Methylbutanamine + 3-Methoxy-4-hydroxyphenylglycolaldehyde <=> L-Normetanephrine + 3-Methylbutanal

70497. R57910
   N-Methylputrescine + 3-Methoxy-4-hydroxyphenylglycolaldehyde <=> L-Normetanephrine + 4-Methylaminobutanal

70498. R57973
   6-Acetamido-2-oxohexanoate + L-Normetanephrine <=> N6-Acetyl-L-lysine + 3-Methoxy-4-hydroxyphenylglycolaldehyde

70499. R57970
   6-Acetamido-2-oxohexanoate + 3-Methoxytyramine <=> N6-Acetyl-L-lysine + 3-Methoxy-4-hydroxyphenylacetaldehyde

70500. R57974
   N6-Acetyl-L-lysine + 4-(2-Amino-5-hydroxyphenyl)-2,4-dioxobutanoate <=> 6-Acetamido-2-oxohexanoate + 5-Hydroxykynurenine

70501. R57976
   2,5-Diaminohexanoate + 6-Acetamido-2-oxohexanoate <=> N6-Acetyl-L-lysine + 2-Amino-5-oxohexanoate

70502. R57977
   N-Methylhistamine + 6-Acetamido-2-oxohexanoate <=> N6-Acetyl-L-lysine + Methylimidazole acetaldehyde

70503. R57979
   N6-Acetyl-L-lysine + Parapyruvate <=> 6-Acetamido-2-oxohexanoate + 4-Hydroxy-4-methylglutamate

70504. R57980
   N6-Acetyl-L-lysine + 2-Oxo-3-hydroxy-4-phosphobutanoate <=> 6-Acetamido-2-oxohexanoate + O-Phospho-4-hydroxy-L-threonine

70505. R57981
   6-Acetamido-2-oxohexanoate + Clavaminic acid <=> N6-Acetyl-L-lysine + Clavulanate-9-aldehyde

70506. R57983
   6-Acetamido-2-oxohexanoate + L-beta-Phenylalanine <=> N6-Acetyl-L-lysine + 3-Oxo-3-phenylpropanoate

70507. R57984
   6-Acetamido-2-oxohexanoate + beta-Phenylalanoyl-CoA <=> N6-Acetyl-L-lysine + Benzoyl acetyl-CoA

70508. R57985
   1-(p-Hydroxyphenyl)ethylamine + 6-Acetamido-2-oxohexanoate <=> N6-Acetyl-L-lysine + 4'-Hydroxyacetophenone

70509. R57988
   6-Acetamido-2-oxohexanoate + 3,5-Dihydroxy-phenylglycine <=> N6-Acetyl-L-lysine + 3,5-Dihydroxyphenylglyoxylate

70510. R57600
   3,5,3'-Triiodothyropyruvate + 3,5-Dihydroxy-phenylglycine <=> Triiodothyronine + 3,5-Dihydroxyphenylglyoxylate

70511. R57667
   (3R)-beta-Leucine + 3,5-Dihydroxyphenylglyoxylate <=> beta-Ketoisocaproate + 3,5-Dihydroxy-phenylglycine

70512. R57653
   beta-Ketoisocaproate + 2,5-Diaminohexanoate <=> (3R)-beta-Leucine + 2-Amino-5-oxohexanoate

70513. R57654
   (3R)-beta-Leucine + Methylimidazole acetaldehyde <=> beta-Ketoisocaproate + N-Methylhistamine

70514. R57656
   (3R)-beta-Leucine + Parapyruvate <=> beta-Ketoisocaproate + 4-Hydroxy-4-methylglutamate

70515. R57657
   (3R)-beta-Leucine + 2-Oxo-3-hydroxy-4-phosphobutanoate <=> beta-Ketoisocaproate + O-Phospho-4-hydroxy-L-threonine

70516. R57658
   beta-Ketoisocaproate + Clavaminic acid <=> (3R)-beta-Leucine + Clavulanate-9-aldehyde

70517. R57660
   beta-Ketoisocaproate + L-beta-Phenylalanine <=> (3R)-beta-Leucine + 3-Oxo-3-phenylpropanoate

70518. R57662
   beta-Ketoisocaproate + beta-Phenylalanoyl-CoA <=> (3R)-beta-Leucine + Benzoyl acetyl-CoA